One subsystem of combined_model (LewisLabUCSD/celegans_reconciliation), a genome-scale metabolic model of an organism or community that the file does not name: 23 reactions and 10 genes.

- 6-Phospho-D-gluconate + NADP+ <-> CO2 + D-ribulose-5-phosphate + NADPH in the mitochondrion. Phosphogluconate dehydrogenase (EC 1.1.1.44), encoded by T25B9.9. proteins: T25B9.9
- alpha-D-Ribose 5-phosphate <-> D-ribulose-5-phosphate in the mitochondrion. Ribose 5-phosphate epimerase (EC 5.3.1.6), encoded by rpia-1. PMID 18383023. proteins: B0280.3
- 6-Phospho-D-gluconate + NAD+ <-> CO2 + D-ribulose-5-phosphate + NADH in the mitochondrion. GND2_m (EC 1.1.1.44), encoded by T25B9.9. proteins: T25B9.9
- D-xylulose + ATP <-> D-xylulose-5-phosphate + 2 H+ + ADP in the cytosol. Xylulokinase (EC 2.7.1.17), encoded by R08D7.7. proteins: R08D7.7
- Sedoheptulose 7-phosphate + Glyceraldehyde 3-phosphate <-> D-xylulose-5-phosphate + alpha-D-Ribose 5-phosphate in the cytosol. Transketolase (EC 2.2.1.1), encoded by (Y39E4A.3) or (tkt-1). PMID 19381582, 18383023. proteins: MONOMER909-2525, F01G10.1
- alpha-D-Ribose 5-phosphate <-> D-ribulose-5-phosphate in the cytosol. Ribose 5-phosphate epimerase (EC 5.3.1.6), encoded by rpia-1. PMID 18383023. proteins: B0280.3
- 6-Phospho-D-gluconate + NADP+ <-> CO2 + D-ribulose-5-phosphate + NADPH in the cytosol. Phosphogluconate dehydrogenase (EC 1.1.1.44), encoded by (T25B9.9) or (T25B9.9) or (T25B9.9). proteins: T25B9.9
- 6-Phospho-D-gluconate + NAD+ <-> CO2 + D-ribulose-5-phosphate + NADH in the cytosol. GND2_c (EC 1.1.1.44), encoded by (T25B9.9) or (T25B9.9) or (T25B9.9). proteins: T25B9.9
- D-ribulose-5-phosphate <-> D-xylulose-5-phosphate in the cytosol. ribulose phosphate 3-epimerase (EC 5.1.3.1), encoded by F08F8.7. proteins: F08F8.7
- D-Erythrose 4-phosphate + D-xylulose-5-phosphate <-> D-Fructose 6-phosphate + Glyceraldehyde 3-phosphate in the cytosol. D-Fructose 6-phosphate:D-glyceraldehyde-3-phosphate glycolaldehyde transferase (EC 2.2.1.1), encoded by (Y39E4A.3) or (tkt-1). PMID 19381582, 18383023. proteins: MONOMER909-2525, F01G10.1
- Sedoheptulose 7-phosphate + Glyceraldehyde 3-phosphate <-> D-Erythrose 4-phosphate + D-Fructose 6-phosphate in the cytosol. Transaldolase (EC 2.2.1.2), encoded by Y24D9A.8. proteins: MONOMER909-2329
- D-xylulose + ATP <-> D-xylulose-5-phosphate + 2 H+ + ADP in the nucleus. Xylulokinase (EC 2.7.1.17), encoded by R08D7.7. proteins: R08D7.7
- Sedoheptulose 7-phosphate + Glyceraldehyde 3-phosphate <-> D-xylulose-5-phosphate + alpha-D-Ribose 5-phosphate in the nucleus. Transketolase (EC 2.2.1.1), encoded by tkt-1. PMID 19381582, 18383023. proteins: F01G10.1
- D-Erythrose 4-phosphate + D-xylulose-5-phosphate <-> D-Fructose 6-phosphate + Glyceraldehyde 3-phosphate in the nucleus. D-Fructose 6-phosphate:D-glyceraldehyde-3-phosphate glycolaldehyde transferase (EC 2.2.1.1), encoded by tkt-1. PMID 19381582, 18383023. proteins: F01G10.1
- Sedoheptulose 7-phosphate + Glyceraldehyde 3-phosphate <-> D-Erythrose 4-phosphate + D-Fructose 6-phosphate in the nucleus. Transaldolase (EC 2.2.1.2), encoded by Y24D9A.8. proteins: MONOMER909-2329
- ATP + D-ribose -> alpha-D-Ribose 5-phosphate + 2 H+ + ADP in the mitochondrion. Ribokinase (EC 2.7.1.15), encoded by F07A11.5. proteins: F07A11.5
- Sedoheptulose 7-phosphate + Glyceraldehyde 3-phosphate <-> D-xylulose-5-phosphate + alpha-D-Ribose 5-phosphate in the mitochondrion. Transketolase (EC 2.2.1.1), encoded by Y39E4A.3. proteins: MONOMER909-2525
- D-Erythrose 4-phosphate + D-xylulose-5-phosphate <-> D-Fructose 6-phosphate + Glyceraldehyde 3-phosphate in the mitochondrion. D-Fructose 6-phosphate:D-glyceraldehyde-3-phosphate glycolaldehyde transferase (EC 2.2.1.1), encoded by Y39E4A.3. proteins: MONOMER909-2525
- Sedoheptulose 7-phosphate + Glyceraldehyde 3-phosphate <-> D-Erythrose 4-phosphate + D-Fructose 6-phosphate in the mitochondrion. Transaldolase (EC 2.2.1.2), encoded by Y24D9A.8. proteins: MONOMER909-2329
- Beta-D-glucose-6-phosphate + NADP+ <-> 6-phospho-D-glucono-1,5-lactone + H+ + NADPH in the cytosol. Glucose-6-phosphate 1-dehydrogenase (EC 1.1.1.49), encoded by gspd-1. proteins: B0035.5
- H2O + 6-phospho-D-glucono-1,5-lactone <-> 6-Phospho-D-gluconate + H+ in the cytosol. 6-phosphogluconolactonase (EC 3.1.1.31), encoded by Y57G11C.3. proteins: MONOMER909-1800
- ATP + D-ribose -> alpha-D-Ribose 5-phosphate + 2 H+ + ADP in the cytosol. Ribokinase (EC 2.7.1.15), encoded by F07A11.5. proteins: F07A11.5
- Beta-D-glucose-6-phosphate + NADP+ <-> 6-phospho-D-glucono-1,5-lactone + H+ + NADPH in the nucleus. Glucose-6-phosphate 1-dehydrogenase (EC 1.1.1.49), encoded by gspd-1. proteins: B0035.5

Genes: Y57G11C.3, Y39E4A.3, tkt-1, T25B9.9, rpia-1, R08D7.7, F08F8.7, F07A11.5, gspd-1, Y24D9A.8

Subsystem: pentose phosphate pathway